Glycine, serine and threonine metabolism in Corynebacterium glutamicum (strain R)
Subsystem of Path2Models BMID000000141340, a genome-scale metabolic model of Corynebacterium glutamicum (strain R). It holds 23 reactions and 36 genes.
The model assigns no subsystems; reactions are grouped by the KEGG pathway of their KEGG reaction, so a group may be only a fragment of its pathway. Arrows are two-way because the pipeline did not curate directions.

1. ATP:L-aspartate 4-phosphotransferase (MNXR861_i), EC 2.7.2.4
   ATP + L-aspartate(1-) <-> 4-phosphonato-L-aspartic acid(2-) + ADP  (intracellular)
   Genes: cgR_0328 or MetaCyc_GJBE_346_MONOMER
   KEGG R00480

2. L-Aspartate-4-semialdehyde:NADP+ oxidoreductase (phosphorylating) (MNXR832_i), EC 1.2.1.11
   H(+) + 4-phosphonato-L-aspartic acid(2-) + NADPH <-> L-aspartate 4-semialdehyde + NADP(+) + phosphate  (intracellular)
   Genes: cgR_0329 or MetaCyc_GJBE_347_MONOMER
   KEGG R02291

3. L-Homoserine:NAD+ oxidoreductase (MNXR3044_i), EC 1.1.1.3
   H(+) + NADH(2-) + L-aspartate 4-semialdehyde <-> L-homoserine zwitterion + NAD(+)  (intracellular)
   Genes: cgR_1262
   KEGG R01773

4. ATP:L-homoserine O-phosphotransferase (MNXR3047_i), EC 2.7.1.39
   H(+) + O-phosphonato-L-homoserine(2-) + ADP <-> ATP + L-homoserine zwitterion  (intracellular)
   Genes: cgR_1263 or MetaCyc_GJBE_1312_MONOMER
   KEGG R01771

5. L-homoserine:NADP+ oxidoreductase (MNXR3045_i), EC 1.1.1.3
   H(+) + L-aspartate 4-semialdehyde + NADPH <-> L-homoserine zwitterion + NADP(+)  (intracellular)
   Genes: cgR_1262 or MetaCyc_GJBE_1311_MONOMER
   KEGG R01775

6. 3-Phospho-D-glycerate:NAD+ 2-oxidoreductase (MNXR4184_i), EC 1.1.1.95
   H(+) + NADH(2-) + 3-phospho-hydroxypyruvate <-> 3-phospho-D-glycerate + NAD(+)  (intracellular)
   Genes: cgR_1362 or MetaCyc_GJBE_1414_MONOMER
   KEGG R01513

7. 2-Phospho-D-glycerate 2,3-phosphomutase (MNXR4195_i), EC 5.4.2.1, 5.4.2.4
   3-phospho-D-glycerate <-> 2-phospho-D-glycerate  (intracellular)
   Genes: cgR_0474 or cgR_1141 or cgR_2112 or cgR_2233 or cgR_2785 or MetaCyc_GJBE_494_MONOMER
   KEGG R01518

8. ATP:(R)-glycerate 3-phosphotransferase (MNXR2756_i), EC 2.7.1.31
   H(+) + 3-phospho-D-glycerate + ADP <-> D-glycerate + ATP  (intracellular)
   Genes: cgR_1965
   KEGG R01514

9. dihydrolipoylprotein:NAD+ oxidoreductase (MNXR2572_i), EC 1.8.1.4
   H(+) + NADH(2-) + lipoylprotein <-> dihydrolipoylprotein + NAD(+)  (intracellular)
   Genes: cgR_0439 or cgR_0808
   KEGG R03815

10. S-aminomethyldihydrolipoylprotein:(6S)-tetrahydrofolate aminomethyltransferase (ammonia-forming) (MNXR55550_i), EC 2.1.2.10
   NH4(+) + dihydrolipoylprotein + (6R)-5,10-methylenetetrahydrofolate <-> (6S)-5,6,7,8-tetrahydrofolate + S(8)-aminomethyldihydrolipoylprotein  (intracellular)
   Genes: cgR_1087
   KEGG R04125

11. 5,10-Methylenetetrahydrofolate:glycine hydroxymethyltransferase (MNXR2619_i), EC 2.1.2.1
   (6R)-5,10-methylenetetrahydrofolate + H2O + glycine <-> L-serine + (6S)-5,6,7,8-tetrahydrofolate  (intracellular)
   Genes: cgR_1087 or MetaCyc_GJBE_1132_MONOMER
   KEGG R00945

12. L-serine ammonia-lyase (MNXR4812_i), EC 4.2.1.13, 4.3.1.15, 4.3.1.17, 4.3.1.19
   NH4(+) + pyruvate <-> L-serine  (intracellular)
   Genes: cgR_1692 or cgR_2010
   KEGG R00220

13. L-serine hydro-lyase [adding 1-C-(indol-3-yl)glycerol 3-phosphate; L-tryptophan and glyceraldehyde-3-phosphate-forming] (MNXR5139_i), EC 4.2.1.20
   H2O + D-glyceraldehyde 3-phosphate + L-tryptophan zwitterion <-> L-serine + (1S,2R)-1-C-(indol-3-yl)glycerol 3-phosphate(2-)  (intracellular)
   Genes: cgR_2920 or cgR_2921 or MetaCyc_GJBE_3058_MONOMER or MetaCyc_GJBE_3059_MONOMER
   KEGG R02722

14. L-Serine:glyoxylate aminotransferase (MNXR5465_i), EC 2.6.1.45
   L-serine + glyoxylate <-> glycine + 3-hydroxypyruvate  (intracellular)
   Genes: cgR_1087
   KEGG R00588

15. sarcosine:oxygen oxidoreductase (demethylating) (MNXR4772_i), EC 1.5.3.1
   H2O + sarcosine + dioxygen <-> hydrogen peroxide + glycine + formaldehyde  (intracellular)
   Genes: cgR_1629
   KEGG R00610

16. sarcosine:electron-transfer flavoprotein oxidoreductase (demethylating) (MNXR59169_i), EC 1.5.8.3
   H2O + Electron-transferring flavoprotein + sarcosine <-> a reduced electron-transfer flavoprotein + glycine + formaldehyde  (intracellular)
   Genes: cgR_1629
   KEGG R00611

17. O-phospho-L-serine phosphohydrolase (MNXR4486_i), EC 3.1.3.2, 3.1.3.26, 3.1.3.3, 3.1.3.8
   H2O + O-phospho-L-serine <-> L-serine + phosphate  (intracellular)
   KEGG R00582

18. L-threonine:NAD+ oxidoreductase (MNXR5057_i), EC 1.1.1.103
   2 H(+) + NADH(2-) + L-2-amino-3-oxobutanoate <-> L-threonine zwitterion + NAD(+)  (intracellular)
   KEGG R01465

19. L-threonine ammonia-lyase (2-oxobutanoate-forming) (MNXR5058_i), EC 4.3.1.19
   NH4(+) + 2-oxobutanoate <-> L-threonine zwitterion  (intracellular)
   Genes: cgR_2010 or MetaCyc_GJBE_2094_MONOMER
   KEGG R00996

20. O-phospho-L-homoserine phosphate-lyase (adding water;L-threonine-forming) (MNXR5064_i), EC 4.2.3.1, 4.2.99.2
   O-phosphonato-L-homoserine(2-) + H2O <-> L-threonine zwitterion + phosphate  (intracellular)
   Genes: cgR_2099 or MetaCyc_GJBE_2186_MONOMER
   KEGG R01466

21. 3-Phosphoserine:2-oxoglutarate aminotransferase (MNXR32268_i), EC 2.6.1.52
   2-oxoglutarate + O-phospho-L-serine <-> 3-phospho-hydroxypyruvate + L-glutamate  (intracellular)
   Genes: cgR_0942 or MetaCyc_GJBE_982_MONOMER
   KEGG R04173

22. Trimethylaminoacetate:L-homosysteine S-methyltransferase (MNXR949_i), EC 2.1.1.5
   homocysteine zwitterion + betaine <-> N,N-dimethylglycine zwitterion + L-methionine zwitterion  (intracellular)
   Genes: cgR_1223 or cgR_1567 or cgR_2012
   KEGG R02821

23. aminoacetone:oxygen oxidoreductase(deaminating) (MNXR314_i), EC 1.4.3.21, 1.4.3.4
   NH4(+) + hydrogen peroxide + methylglyoxal <-> ammonioacetone + H2O + dioxygen  (intracellular)
   KEGG R02529

Genes: cgR_0474, cgR_1141, cgR_2112, cgR_2233, cgR_2785, MetaCyc_GJBE_494_MONOMER, cgR_1965, cgR_1362, MetaCyc_GJBE_1414_MONOMER, cgR_0328, MetaCyc_GJBE_346_MONOMER, cgR_0942, MetaCyc_GJBE_982_MONOMER, cgR_1629, cgR_1087, MetaCyc_GJBE_1132_MONOMER, cgR_2010, MetaCyc_GJBE_2094_MONOMER, cgR_2099, MetaCyc_GJBE_2186_MONOMER, cgR_0329, MetaCyc_GJBE_347_MONOMER, cgR_1692, cgR_1263, MetaCyc_GJBE_1312_MONOMER, cgR_1262, MetaCyc_GJBE_1311_MONOMER, cgR_0439, cgR_0808, cgR_2920, cgR_2921, MetaCyc_GJBE_3058_MONOMER, MetaCyc_GJBE_3059_MONOMER, cgR_1223, cgR_1567, cgR_2012